# Monobactam biosynthesis - Methanothermobacter sp. THM-2
KEGG pathway metj00261
Organism: Methanothermobacter sp. THM-2 (Prokaryotes > Archaea > Methanobacteriota > Methanothermobacter)
Projected from a reference pathway through KEGG orthologs, so not all of it need apply to this organism.
Only part of this genome's gene assignments is listed here.
Class: Metabolism > Biosynthesis of other secondary metabolites

[Reactions]
  L-Aspartate => 4-Phospho-L-aspartate. ATP + L-Aspartate <=> ADP + 4-Phospho-L-aspartate (R00480, EC 2.7.2.4). Catalysed by aspartate kinase: FZP68_00615.
  Pyruvate + L-Aspartate 4-semialdehyde => (2S,4S)-4-Hydroxy-2,3,4,5-tetrahydrodipicolinate. L-Aspartate 4-semialdehyde + Pyruvate <=> (2S,4S)-4-Hydroxy-2,3,4,5-tetrahydrodipicolinate + H2O (R10147, EC 4.3.3.7). Catalysed by 4-hydroxy-tetrahydrodipicolinate synthase: FZP68_00620.
  (2S,4S)-4-Hydroxy-2,3,4,5-tetrahydrodipicolinate => 2,3,4,5-Tetrahydrodipicolinate. 2,3,4,5-Tetrahydrodipicolinate + NAD+ + H2O <=> (2S,4S)-4-Hydroxy-2,3,4,5-tetrahydrodipicolinate + NADH + H+ (R04198, EC 1.17.1.8). Catalysed by 4-hydroxy-tetrahydrodipicolinate reductase: dapB (FZP68_00625).
  (2S,4S)-4-Hydroxy-2,3,4,5-tetrahydrodipicolinate => 2,3,4,5-Tetrahydrodipicolinate. 2,3,4,5-Tetrahydrodipicolinate + NADP+ + H2O <=> (2S,4S)-4-Hydroxy-2,3,4,5-tetrahydrodipicolinate + NADPH + H+ (R04199, EC 1.17.1.8). Catalysed by 4-hydroxy-tetrahydrodipicolinate reductase: dapB.

[Other genes on the map]
  asd (FZP68_00630): aspartate-semialdehyde dehydrogenase [K00133; EC 1.2.1.11]
